One subsystem of AGORA 1.03 Paraprevotella xylaniphila YIT 11841, a genome-scale metabolic model of Paraprevotella xylaniphila YIT 11841: 18 reactions and 15 genes.

1. R07384
   CMP + 2 H+ + Plasmenylethanolamine <-> 1-Alkenyl-2-acylglycerol + CDP-ethanolamine(1-)  (cytosol)
   Genes: g.3278.peg.1082

2. Ethanolamine ammonia-lyase, EC 4.3.1.7
   Ethanolamine -> acetaldehyde + Ammonium  (cytosol)
   Genes: g.3278.peg.3112

3. glucosamine-1-phosphate N-acetyltransferase, EC 2.3.1.157, 2.3.1.4
   Acetyl-CoA + D-Glucosamine 1-phosphate -> N-Acetyl-D-glucosamine 1-phosphate + CoA + H+  (cytosol)
   Genes: unknown gene

4. phosphoglucosamine mutase, EC 5.4.2.10
   D-Glucosamine 1-phosphate <-> D-Glucosamine 6-phosphate  (cytosol)
   Genes: 762982.3.peg.2113

5. DTDP-4-Dehydrorhamnose 3, 5-Epimerase, EC 5.1.3.13
   dTDP-4-dehydro-6-deoxy-alpha-D-glucose(2-) -> dTDP-4-dehydro-6-deoxy-L-mannose(2-)  (cytosol)
   Genes: g.3278.peg.2341

6. teichuronic acid n=45 unlinked GalNAc-GlcA repeated
   45 UDP-N-acetyl-D-galactosamine(2-) + 45 UDP-D-glucuronate <-> 45 H+ + teichuronic acid (GlcA + GalNac, 45 repeating unit) + 45 UDP + 45 UMP  (cytosol)
   Genes: unknown genes and g.3278.peg.2673 and unknown genes

7. UDP-N-acetylenolpyruvoylglucosamine reductase, EC 1.3.1.98
   H+ + NADPH + UDP-N-acetyl-3-O-(1-carboxyvinyl)-D-glucosamine -> NADP+ + UDP-N-acetylmuramate  (cytosol)
   Genes: g.3278.peg.898

8. UDP-N-acetylmuramoyl-L-alanine synthetase, EC 6.3.2.8
   L-alanine + ATP + UDP-N-acetylmuramate -> ADP + H+ + phosphate + UDP-N-acetylmuramoyl-L-alanine  (cytosol)
   Genes: g.3278.peg.1031

9. UDP-N-acetylmuramoyl-L-alanyl-D-glutamate synthetase, EC 6.3.2.9
   ATP + D-Glutamate + UDP-N-acetylmuramoyl-L-alanine -> ADP + H+ + phosphate + UDP-N-acetylmuramoyl-L-alanyl-D-glutamate  (cytosol)
   Genes: g.3278.peg.1330

10. UDP-N-acetylmuramoyl-L-alanyl-D-glutamyl-meso-2,6-diaminopimelate synthetase, EC 6.3.2.13
   meso-2,6-Diaminoheptanedioate + ATP + UDP-N-acetylmuramoyl-L-alanyl-D-glutamate -> ADP + H+ + phosphate + UDP-N-acetylmuramoyl-L-alanyl-D-gamma-glutamyl-meso-2,6-diaminopimelate  (cytosol)
   Genes: g.3278.peg.1155

11. UDP-N-acetylmuramoyl-L-alanyl-D-glutamyl-meso-2,6-diaminopimeloyl-D-alanyl-D-alanine synthetase, EC 6.3.2.10
   D-Alanyl-D-alanine + ATP + UDP-N-acetylmuramoyl-L-alanyl-D-gamma-glutamyl-meso-2,6-diaminopimelate -> ADP + H+ + phosphate + UDP-N-acetylmuramoyl-L-alanyl-D-glutamyl-meso-2,6-diaminopimeloyl-D-alanyl-D-alanine  (cytosol)
   Genes: g.3278.peg.2172 or g.3278.peg.2762

12. phospho-N-acetylmuramoyl-pentapeptide-transferase (meso-2,6-diaminopimelate), EC 2.7.8.13
   Undecaprenyl phosphate + UDP-N-acetylmuramoyl-L-alanyl-D-glutamyl-meso-2,6-diaminopimeloyl-D-alanyl-D-alanine -> Undecaprenyl-diphospho-N-acetylmuramoyl-L-alanyl-D-glutamyl-meso-2,6-diaminopimeloyl-D-alanyl-D-alanine + UMP  (cytosol)
   Genes: g.3278.peg.1082

13. UDP-N-acetylglucosamine-N-acetylmuramyl-(pentapeptide)pyrophosphoryl-undecaprenol N-acetylglucosamine transferase, EC 2.4.1.227
   UDP-N-acetyl-alpha-D-glucosamine(2-) + Undecaprenyl-diphospho-N-acetylmuramoyl-L-alanyl-D-glutamyl-meso-2,6-diaminopimeloyl-D-alanyl-D-alanine -> H+ + Undecaprenyl-diphospho-N-acetylmuramoyl-(N-acetylglucosamine)-L-ala-D-glu-meso-2,6-diaminopimeloyl-D-ala-D-ala + UDP  (cytosol)
   Genes: g.3278.peg.1843

14. Peptidoglycan subunit synthesis
   Peptidoglycan polymer (n-1 subunits) + H+ + Undecaprenyl-diphospho-N-acetylmuramoyl-(N-acetylglucosamine)-L-ala-D-glu-meso-2,6-diaminopimeloyl-D-ala-D-ala -> Peptidoglycan polymer (n subunits) + CO2 + Undecaprenyl diphosphate  (cytosol)
   Genes: g.3278.peg.2115

15. undecaprenyl-diphosphatase
   H2O + Undecaprenyl diphosphate -> H+ + phosphate + Undecaprenyl phosphate  (cytosol)
   Genes: g.3278.peg.1905

16. phospho-N-acetylmuramoyl-pentapeptide-transferase (gamma-glutamate), EC 2.7.8.13
   UDP-N-acetylmuramoyl-L-alanyl-gamma-D-glutamyl-L-lysyl-D-alanyl-D-alanine + Undecaprenyl phosphate -> Undecaprenyl-diphospho-N-acetylmuramoyl-L-alanyl-gamma-D-glutamyl-L-lysyl-D-alanyl-D-alanine + UMP  (cytosol)
   Genes: g.3278.peg.1082

17. UDP-N-acetylglucosamine-N-acetylmuramyl-(pentapeptide)pyrophosphoryl-undecaprenol N-acetylglucosamine transferase, EC 2.4.1.227
   Undecaprenyl-diphospho-N-acetylmuramoyl-L-alanyl-gamma-D-glutamyl-L-lysyl-D-alanyl-D-alanine + UDP-N-acetyl-alpha-D-glucosamine(2-) -> H+ + Undecaprenyl-diphospho-N-acetylmuramoyl-(N-acetylglucosamine)-L-alanyl-gamma-D-glutamyl-L-lysyl-D-alanyl-D-alanine + UDP  (cytosol)
   Genes: g.3278.peg.1843

18. Undecaprenyl diphosphate synthase, EC 2.5.1, 2.5.1.31, 2.5.1.
   Farnesyl diphosphate + 8 Isopentenyl diphosphate -> 8 Diphosphate + Undecaprenyl diphosphate  (cytosol)
   Genes: g.3278.peg.724

Subsystem: Cell wall biosynthesis